Pathway: Nucleotide excision repair - Chryseobacterium sp. IHB B 17019
KEGG pathway cih03420
Organism: Chryseobacterium sp. IHB B 17019 (Prokaryotes > Bacteria > Bacteroidota > Chryseobacterium)
The steps and any description are KEGG's general ones. This genome's genes are matched to them by orthology.
Class: Genetic Information Processing > Replication and repair

[Genes]
  ATE47_15685: transcription-repair coupling factor [K03723; EC 5.6.2.4]
  ATE47_06755: ABC-ATPase UvrA [K03701]
  ATE47_07840: ABC-ATPase UvrA [K03701]
  ATE47_17645: excinuclease ABC subunit
  ATE47_00075: excinuclease ABC subunit
